One subsystem of Mus musculus (SchroederLabWSU/ecMMU1868-TPS), a genome-scale metabolic model of Mus musculus: 2837 reactions and 84 genes (part 12 of 19).

reaction | equation | compartment | EC | gene rule | PMID
Acyl Coenzyme A Oxidase | Hexanoyl Coenzyme A (N-C6:0Coenzyme A) [peroxisome] + Oxygen [peroxisome] + 5.60607 prot_A2A848 [cytoplasm] → Hydrogen Peroxide [peroxisome] + Trans-Hex-2-Enoyl Coenzyme A [peroxisome] | several | - | Acox1 | -
Acylcoa Hydrolase, Peroxisome | H2O [peroxisome] + Hexanoyl Coenzyme A (N-C6:0Coenzyme A) [peroxisome] + 0.915963 prot_standard [cytoplasm] → CoA [peroxisome] + H+ [peroxisome] + Hexanoate (N-C6:0) [peroxisome] | several | - | - | -
Acylcoa Hydrolase, Peroxisome (reversible) | CoA [peroxisome] + H+ [peroxisome] + Hexanoate (N-C6:0) [peroxisome] + 0.915963 prot_standard [cytoplasm] → H2O [peroxisome] + Hexanoyl Coenzyme A (N-C6:0Coenzyme A) [peroxisome] | several | - | - | -
Acyl Coenzyme A Oxidase | Oxygen [peroxisome] + Octanoyl Coenzyme A (N-C8:0 Coenzyme A) [peroxisome] + 1.31516 prot_A0A0J9YVH1 [cytoplasm] → (2E)-Octenoyl Coenzyme A [peroxisome] + Hydrogen Peroxide [peroxisome] | several | - | Acox3 | -
Enoyl Coenzyme A Hydratase | (2E)-Octenoyl Coenzyme A [peroxisome] + H2O [peroxisome] + 0.962794 prot_Q9R0Z4 [cytoplasm] → 3S-Hydroxy-Octanoyl Coenzyme A [peroxisome] | several | - | Ehhadh | -
3-Hydroxyacyl Coenzyme A Dehydrogenase | 3S-Hydroxy-Octanoyl Coenzyme A [peroxisome] + NAD+ [peroxisome] + 0.137958 prot_Q9R0Z4 [cytoplasm] → 3-Oxo-Octanoyl Coenzyme A [peroxisome] + H+ [peroxisome] + NADH [peroxisome] | several | - | Ehhadh | -
Acetyl Coenzyme A C-Acyltransferase | 3-Oxo-Octanoyl Coenzyme A [peroxisome] + CoA [peroxisome] + 0.0135787 prot_Q8VCH0 [cytoplasm] → Acetyl Coenzyme A [peroxisome] + Hexanoyl Coenzyme A (N-C6:0Coenzyme A) [peroxisome] | several | - | Acaa1b | -
Acetyl Coenzyme A C-Acyltransferase | 3-Oxo-Octanoyl Coenzyme A [peroxisome] + CoA [peroxisome] + 12.2455 prot_Q6PER8 [cytoplasm] → Acetyl Coenzyme A [peroxisome] + Hexanoyl Coenzyme A (N-C6:0Coenzyme A) [peroxisome] | several | - | Myo5b | -
3-Hydroxyacyl Coenzyme A Dehydrogenase | 3S-Hydroxy-Octanoyl Coenzyme A [peroxisome] + NAD+ [peroxisome] + 0.112645 prot_P51660 [cytoplasm] → 3-Oxo-Octanoyl Coenzyme A [peroxisome] + H+ [peroxisome] + NADH [peroxisome] | several | - | Hsd17b4 | -
Acyl Coenzyme A Oxidase | Oxygen [peroxisome] + Octanoyl Coenzyme A (N-C8:0 Coenzyme A) [peroxisome] + 5.60607 prot_A2A848 [cytoplasm] → (2E)-Octenoyl Coenzyme A [peroxisome] + Hydrogen Peroxide [peroxisome] | several | - | Acox1 | -
Octanoyl-CoA:L-carnitine O-octanoyltransferase EC:2.3.1.137 | L-Carnitine [peroxisome] + Octanoyl Coenzyme A (N-C8:0 Coenzyme A) [peroxisome] + 9.24763 prot_Q9QZZ3 [cytoplasm] → Octanoyl Carnitine [peroxisome] + CoA [peroxisome] | several | - | Crot | -
Beta oxidation of long chain fatty acid | 5 CoA [peroxisome] + 5 H2O [peroxisome] + Gamma-Linolenoyl Coenzyme A [peroxisome] + 5 NAD+ [peroxisome] + 2 Oxygen [peroxisome] + 0.0216145 prot_A2A848 [cytoplasm] + 0.0135787 prot_Q8VCH0 [cytoplasm] + 0.00989228 prot_Q9R0Z4 [cytoplasm] → 5 Acetyl Coenzyme A [peroxisome] + 2 Hydrogen Peroxide [peroxisome] + 5 H+ [peroxisome] + 5 NADH [peroxisome] + Octanoyl Coenzyme A (N-C8:0 Coenzyme A) [peroxisome] | several | - | Acaa1b and Acox1 and Ehhadh | -
Beta oxidation of long chain fatty acid | 5 CoA [peroxisome] + 5 H2O [peroxisome] + Gamma-Linolenoyl Coenzyme A [peroxisome] + 5 NAD+ [peroxisome] + 2 Oxygen [peroxisome] + 0.0216145 prot_A2A848 [cytoplasm] + 0.0245315 prot_P51660 [cytoplasm] + 0.0135787 prot_Q8VCH0 [cytoplasm] → 5 Acetyl Coenzyme A [peroxisome] + 2 Hydrogen Peroxide [peroxisome] + 5 H+ [peroxisome] + 5 NADH [peroxisome] + Octanoyl Coenzyme A (N-C8:0 Coenzyme A) [peroxisome] | several | - | Acox1 and Hsd17b4 and Acaa1b | -
Beta oxidation of long chain fatty acid | 5 CoA [peroxisome] + 5 H2O [peroxisome] + Gamma-Linolenoyl Coenzyme A [peroxisome] + 5 NAD+ [peroxisome] + 2 Oxygen [peroxisome] + 0.0216145 prot_A2A848 [cytoplasm] + 0.0135787 prot_Q8VCH0 [cytoplasm] + 0.00989228 prot_Q9R0Z4 [cytoplasm] → 5 Acetyl Coenzyme A [peroxisome] + 2 Hydrogen Peroxide [peroxisome] + 5 H+ [peroxisome] + 5 NADH [peroxisome] + Octanoyl Coenzyme A (N-C8:0 Coenzyme A) [peroxisome] | several | - | Acox1 and Acaa1b and Ehhadh | -
Acyl Coenzyme A Oxidase | Gamma-Linolenoyl Coenzyme A [peroxisome] + Oxygen [peroxisome] + 1.31516 prot_A0A0J9YVH1 [cytoplasm] → 2E,6Z,9Z,12Z-Octadecatetraenoyl Coenzyme A [peroxisome] + Hydrogen Peroxide [peroxisome] | several | - | Acox3 | -
Acyl Coenzyme A Oxidase | Gamma-Linolenoyl Coenzyme A [peroxisome] + Oxygen [peroxisome] + 1.83782 prot_E9Q5T5 [cytoplasm] → 2E,6Z,9Z,12Z-Octadecatetraenoyl Coenzyme A [peroxisome] + Hydrogen Peroxide [peroxisome] | several | - | Acox2 | -
Acyl Coenzyme A Oxidase | Gamma-Linolenoyl Coenzyme A [peroxisome] + Oxygen [peroxisome] + 5.60607 prot_A2A848 [cytoplasm] → 2E,6Z,9Z,12Z-Octadecatetraenoyl Coenzyme A [peroxisome] + Hydrogen Peroxide [peroxisome] | several | - | Acox1 | -
Dodecenoyl Coenzyme A Isomerase | Trans-2-Cis,Cis,Cis-8,11,14-Eicosatetraenoyl Coenzyme A [peroxisome] + 0.0214918 prot_Q3TCD4 [cytoplasm] → Trans-3-Cis-8,11,14-Eicosatetraenoyl Coenzyme A [peroxisome] | several | - | Eci2 | -
2,4-Dienoyl Coenzyme A Reductase (NADPH) (reversible) | Trans-3-Cis-8,11,14-Eicosatetraenoyl Coenzyme A [peroxisome] + NADP+ [peroxisome] + 0.208556 prot_A0A494B906 [cytoplasm] → 2-Trans-Cis,Cis,Cis,Cis-4,8,11,14-Eicosapentaenoyl Coenzyme A [peroxisome] + H+ [peroxisome] + NADPH [peroxisome] | several | - | Decr2 | -
2,4-Dienoyl Coenzyme A Reductase (NADPH) | 2-Trans-Cis,Cis,Cis,Cis-4,8,11,14-Eicosapentaenoyl Coenzyme A [peroxisome] + H+ [peroxisome] + NADPH [peroxisome] + 0.0956518 prot_A0A494B906 [cytoplasm] → Trans-3-Cis-8,11,14-Eicosatetraenoyl Coenzyme A [peroxisome] + NADP+ [peroxisome] | several | - | Decr2 | -
Dodecenoyl Coenzyme A Isomerase (reversible) | Trans-3-Cis-8,11,14-Eicosatetraenoyl Coenzyme A [peroxisome] + 0.0214918 prot_Q3TCD4 [cytoplasm] → Trans-2-Cis,Cis,Cis-8,11,14-Eicosatetraenoyl Coenzyme A [peroxisome] | several | - | Eci2 | -
Dodecenoyl Coenzyme A Isomerase | Trans-2-Cis,Cis,Cis-8,11,14-Eicosatetraenoyl Coenzyme A [peroxisome] + 0.0164871 prot_Q9R0Z4 [cytoplasm] → Trans-3-Cis-8,11,14-Eicosatetraenoyl Coenzyme A [peroxisome] | several | - | Ehhadh | -
Dodecenoyl Coenzyme A Isomerase (reversible) | Trans-3-Cis-8,11,14-Eicosatetraenoyl Coenzyme A [peroxisome] + 0.0164871 prot_Q9R0Z4 [cytoplasm] → Trans-2-Cis,Cis,Cis-8,11,14-Eicosatetraenoyl Coenzyme A [peroxisome] | several | - | Ehhadh | -
Fatty Acid Beta Oxidation (C10:1->C10:2), Peroxisomal | 4-Decenoyl Coenzyme A [peroxisome] + Oxygen [peroxisome] + 5.60607 prot_A2A848 [cytoplasm] → 2,4-Decadienoyl Coenzyme A [peroxisome] + Hydrogen Peroxide [peroxisome] | several | - | Acox1 | -
Fatty Acid Beta Oxidation (C10:2->C10:1), Peroxisomal | 2,4-Decadienoyl Coenzyme A [peroxisome] + H+ [peroxisome] + NADPH [peroxisome] + 0.0956518 prot_A0A494B906 [cytoplasm] → 3-Decenoyl Coenzyme A [peroxisome] + NADP+ [peroxisome] | several | - | Decr2 | -
Isomerization (C10:1), Peroxisomal | 3-Decenoyl Coenzyme A [peroxisome] + 0.0164871 prot_Q9R0Z4 [cytoplasm] → Trans-Dec-2-Enoyl Coenzyme A [peroxisome] | several | - | Ehhadh | -
3 hydroxyacyl CoA dehydratase  3 hydroxydecanoyl CoA   peroxisomal | Trans-Dec-2-Enoyl Coenzyme A [peroxisome] + H2O [peroxisome] + 0.00154275 prot_Q8BH95 [cytoplasm] + 0.00405221 prot_Q8BMS1 [cytoplasm] + 0.00157104 prot_Q9R0Z4 [cytoplasm] → (S)-3-Hydroxydecanoyl Coenzyme A [peroxisome] | several | 4.2.1.17, 4.2.1.74 | Hadha and Ehhadh and Echs1 | -
3 hydroxyacyl CoA dehydrogenase  3 oxodecanoyl CoA   peroxisomal | (S)-3-Hydroxydecanoyl Coenzyme A [peroxisome] + NAD+ [peroxisome] + 0.00168931 prot_Q61425 [cytoplasm] + 0.00405221 prot_Q8BMS1 [cytoplasm] + 0.00157104 prot_Q9R0Z4 [cytoplasm] → 3-Oxodecanoyl Coenzyme A [peroxisome] + H+ [peroxisome] + NADH [peroxisome] | several | 1.1.1.211, 1.1.1.35 | Hadha and Ehhadh and Hadh | -
Acetyl CoA C acetyltransferase  octanoyl CoA   peroxisomal | 3-Oxodecanoyl Coenzyme A [peroxisome] + CoA [peroxisome] + 0.0135787 prot_Q8VCH0 [cytoplasm] → Acetyl Coenzyme A [peroxisome] + Octanoyl Coenzyme A (N-C8:0 Coenzyme A) [peroxisome] | several | 2.3.1.16, 2.3.1.9 | Acaa1b | -
Fatty Acid Beta Oxidation (C10:1->C8:0), Peroxisomal | CoA [peroxisome] + Trans-Dec-2-Enoyl Coenzyme A [peroxisome] + H2O [peroxisome] + NAD+ [peroxisome] + 0.0245315 prot_P51660 [cytoplasm] + 0.0135787 prot_Q8VCH0 [cytoplasm] + 0.00989228 prot_Q9R0Z4 [cytoplasm] → Acetyl Coenzyme A [peroxisome] + H+ [peroxisome] + NADH [peroxisome] + Octanoyl Coenzyme A (N-C8:0 Coenzyme A) [peroxisome] | several | - | Ehhadh and Hsd17b4 and Acaa1b | -
Isomerization (C10:1), Peroxisomal | 3-Decenoyl Coenzyme A [peroxisome] + 0.0214918 prot_Q3TCD4 [cytoplasm] → Trans-Dec-2-Enoyl Coenzyme A [peroxisome] | several | - | Eci2 | -
2, 4-Dienoyl Coenzyme A Reductase (NADPH) | 2,4-Decadienoyl Coenzyme A [peroxisome] + H+ [peroxisome] + NADH [peroxisome] + 40.2378 prot_Q4FJK0 [cytoplasm] → 3-Decenoyl Coenzyme A [peroxisome] + NAD+ [peroxisome] | several | - | Decr1 | -
2, 4-Dienoyl Coenzyme A Reductase (NADPH) | 2,4-Decadienoyl Coenzyme A [peroxisome] + H+ [peroxisome] + NADH [peroxisome] + 9.43556 prot_A0A494B906 [cytoplasm] → 3-Decenoyl Coenzyme A [peroxisome] + NAD+ [peroxisome] | several | - | Decr2 | -
RE1519X (reversible) | 2,4-Decadienoyl Coenzyme A [peroxisome] + FADH2 [peroxisome] + 5.60607 prot_A2A848 [cytoplasm] → 4-Decenoyl Coenzyme A [peroxisome] + FAD [peroxisome] | several | - | Acox1 | -
Acyl Coenzyme A Oxidase | 4-Decenoyl Coenzyme A [peroxisome] + 1.31516 prot_A0A0J9YVH1 [cytoplasm] → 2,4-Decadienoyl Coenzyme A [peroxisome] + 2 Hydrogen atom [peroxisome] | several | - | Acox3 | -
RE1519X (reversible) | 2,4-Decadienoyl Coenzyme A [peroxisome] + FADH2 [peroxisome] + 0.198424 prot_A0A0J9YVH1 [cytoplasm] → 4-Decenoyl Coenzyme A [peroxisome] + FAD [peroxisome] | several | - | Acox3 | -
Acyl Coenzyme A Oxidase | 4-Decenoyl Coenzyme A [peroxisome] + 5.60607 prot_A2A848 [cytoplasm] → 2,4-Decadienoyl Coenzyme A [peroxisome] + 2 Hydrogen atom [peroxisome] | several | - | Acox1 | -
RE1519X | 4-Decenoyl Coenzyme A [peroxisome] + FAD [peroxisome] + 5.60607 prot_A2A848 [cytoplasm] → 2,4-Decadienoyl Coenzyme A [peroxisome] + FADH2 [peroxisome] | several | - | Acox1 | -
RE1519X | 4-Decenoyl Coenzyme A [peroxisome] + FAD [peroxisome] + 1.31516 prot_A0A0J9YVH1 [cytoplasm] → 2,4-Decadienoyl Coenzyme A [peroxisome] + FADH2 [peroxisome] | several | - | Acox3 | -
RE1518X | Cis,Cis-Myristo-5,8-Dienoyl Coenzyme A [peroxisome] + FAD [peroxisome] + 1.31516 prot_A0A0J9YVH1 [cytoplasm] → Trans-2-Cis,Cis-5,8-Tetradecatrienoyl Coenzyme A [peroxisome] + FADH2 [peroxisome] | several | - | Acox3 | -
Enoyl Coenzyme A Hydratase (reversible) | (3S)-3-Hydroxylinoleoyl Coenzyme A [peroxisome] + 0.962794 prot_Q9R0Z4 [cytoplasm] → Trans,Cis,Cis-2,9,12-Octadecatrienoyl Coenzyme A [peroxisome] + H2O [peroxisome] | several | - | Ehhadh | -
RE1516X (reversible) | Trans,Cis,Cis-2,9,12-Octadecatrienoyl Coenzyme A [peroxisome] + FADH2 [peroxisome] + 5.60607 prot_A2A848 [cytoplasm] → FAD [peroxisome] + Linoleic Coenzyme A [peroxisome] | several | - | Acox1 | -
RE1516X | FAD [peroxisome] + Linoleic Coenzyme A [peroxisome] + 5.60607 prot_A2A848 [cytoplasm] → Trans,Cis,Cis-2,9,12-Octadecatrienoyl Coenzyme A [peroxisome] + FADH2 [peroxisome] | several | - | Acox1 | -
RE1516X (reversible) | Trans,Cis,Cis-2,9,12-Octadecatrienoyl Coenzyme A [peroxisome] + FADH2 [peroxisome] + 0.198424 prot_A0A0J9YVH1 [cytoplasm] → FAD [peroxisome] + Linoleic Coenzyme A [peroxisome] | several | - | Acox3 | -
RE1516X | FAD [peroxisome] + Linoleic Coenzyme A [peroxisome] + 0.156427 prot_A0A0J9YVH1 [cytoplasm] → Trans,Cis,Cis-2,9,12-Octadecatrienoyl Coenzyme A [peroxisome] + FADH2 [peroxisome] | several | - | Acox3 | -
Enoyl Coenzyme A Hydratase | Trans,Cis,Cis-2,9,12-Octadecatrienoyl Coenzyme A [peroxisome] + H2O [peroxisome] + 0.962794 prot_Q9R0Z4 [cytoplasm] → (3S)-3-Hydroxylinoleoyl Coenzyme A [peroxisome] | several | - | Ehhadh | -
Palmitoyl-CoA:L-carnitine O-palmitoyltransferase Fatty acid metabolism EC:2.3.1.21 | L-Carnitine [peroxisome] + Linoleic Coenzyme A [peroxisome] + 0.0132414 prot_A2A8E7 [cytoplasm] + 0.0469575 prot_A8ASF5 [cytoplasm] → CoA [peroxisome] + Linoleyl Carnitine [peroxisome] | several | - | Cpt1a and Cpt2 | -
Production of Dodecanedioyl Carnitine | Dodecanedioyl Coenzyme A [peroxisome] + L-Carnitine [peroxisome] + 9.24763 prot_Q9QZZ3 [cytoplasm] → Dodecanedioyl Carnitine [peroxisome] + CoA [peroxisome] | several | - | Crot | -
Production of Dodecanedioyl Carnitine (reversible) | Dodecanedioyl Carnitine [peroxisome] + CoA [peroxisome] + 13.859 prot_Q9QZZ3 [cytoplasm] → Dodecanedioyl Coenzyme A [peroxisome] + L-Carnitine [peroxisome] | several | - | Crot | -
Thioesterification of Dodecanedioyl Coenzyme A for Release into Cytosol | Dodecanedioyl Coenzyme A [peroxisome] + H2O [peroxisome] + 0.356058 prot_G3UXJ8 [cytoplasm] → CoA [peroxisome] + Dodecanedioic Acid [peroxisome] + H+ [peroxisome] | several | - | Acot8 | -
Transport of Dodecanedioic Acid by Diffusion | Dodecanedioic Acid [peroxisome] → Dodecanedioic Acid [cytoplasm] | several | - | - | -
Activation of Dodecanedioic Acid | ATP + CoA + Dodecanedioic Acid + 0.915963 prot_standard → AMP + Dodecanedioyl Coenzyme A + Diphosphate | cytoplasm | - | - | -
Transport of Dodecanedioic Acid by Diffusion (reversible) | Dodecanedioic Acid [cytoplasm] → Dodecanedioic Acid [peroxisome] | several | - | - | -
Fatty Acid Beta Oxidation (C12Dc->C10Dc), Peroxisomal | Dodecanedioyl Coenzyme A [peroxisome] + CoA [peroxisome] + H2O [peroxisome] + NAD+ [peroxisome] + Oxygen [peroxisome] + 0.0216145 prot_A2A848 [cytoplasm] + 0.0245315 prot_P51660 [cytoplasm] + 0.0135787 prot_Q8VCH0 [cytoplasm] + 0.00989228 prot_Q9R0Z4 [cytoplasm] → Acetyl Coenzyme A [peroxisome] + Hydrogen Peroxide [peroxisome] + H+ [peroxisome] + NADH [peroxisome] + Sebacoyl Coenzyme A [peroxisome] | several | - | Acox1 and Ehhadh and Hsd17b4 and Acaa1b | -
Formation of 3-Hydroxy-Sebacoyl Coa | H2O [peroxisome] + Oxygen [peroxisome] + 0.00397813 prot_A2A848 [cytoplasm] + 0.00205169 prot_O35459 [cytoplasm] + Sebacoyl Coenzyme A [peroxisome] → 3-Hydroxy-Sebacoyl Coenzyme A [peroxisome] + Hydrogen Peroxide [peroxisome] | several | - | Acox1 and Ech1 | -
Formation of 3-Hydroxy-Sebacic Acid | 3-Hydroxy-Sebacoyl Coenzyme A [peroxisome] + H2O [peroxisome] + 0.915963 prot_standard [cytoplasm] → 3-Hydroxy-Sebacic Acid [peroxisome] + CoA [peroxisome] + H+ [peroxisome] | several | - | - | -
Formation of 3-Hydroxy-Sebacoyl Coa | H2O [peroxisome] + Oxygen [peroxisome] + 5.60607 prot_A2A848 [cytoplasm] + 2.56572 prot_Q9R0Z4 [cytoplasm] + Sebacoyl Coenzyme A [peroxisome] → 3-Hydroxy-Sebacoyl Coenzyme A [peroxisome] + Hydrogen Peroxide [peroxisome] | several | - | Acox1 and Ehhadh | -
Fatty Acid Beta Oxidation (C10Dc->C8Dc) | CoA [peroxisome] + H2O [peroxisome] + NAD+ [peroxisome] + Oxygen [peroxisome] + 0.0216145 prot_A2A848 [cytoplasm] + 0.0245315 prot_P51660 [cytoplasm] + 0.0135787 prot_Q8VCH0 [cytoplasm] + 0.00989228 prot_Q9R0Z4 [cytoplasm] + Sebacoyl Coenzyme A [peroxisome] → Acetyl Coenzyme A [peroxisome] + Hydrogen Peroxide [peroxisome] + H+ [peroxisome] + NADH [peroxisome] + Suberyl Coenzyme A [peroxisome] | several | - | Acox1 and Ehhadh and Hsd17b4 and Acaa1b | -
Formation of 3-Hydoxy-Suberyl Coa | H2O [peroxisome] + Oxygen [peroxisome] + 0.00397813 prot_A2A848 [cytoplasm] + 0.00205169 prot_O35459 [cytoplasm] + Suberyl Coenzyme A [peroxisome] → 3-Hydoxy-Suberyl Coenzyme A [peroxisome] + Hydrogen Peroxide [peroxisome] | several | - | Acox1 and Ech1 | -
Formation of 3-Hydoxy-Suberic Acid | 3-Hydoxy-Suberyl Coenzyme A [peroxisome] + H2O [peroxisome] + 0.915963 prot_standard [cytoplasm] → 3-Hydoxy-Suberic Acid [peroxisome] + CoA [peroxisome] + H+ [peroxisome] | several | - | - | -
Formation of 3-Hydoxy-Suberyl Coa | H2O [peroxisome] + Oxygen [peroxisome] + 5.60607 prot_A2A848 [cytoplasm] + 2.56572 prot_Q9R0Z4 [cytoplasm] + Suberyl Coenzyme A [peroxisome] → 3-Hydoxy-Suberyl Coenzyme A [peroxisome] + Hydrogen Peroxide [peroxisome] | several | - | Acox1 and Ehhadh | -
Fatty Acid Beta Oxidation (C8Dc->C6Dc), Peroxisomal | CoA [peroxisome] + H2O [peroxisome] + NAD+ [peroxisome] + Oxygen [peroxisome] + 0.0216145 prot_A2A848 [cytoplasm] + 0.0245315 prot_P51660 [cytoplasm] + 0.0135787 prot_Q8VCH0 [cytoplasm] + 0.00989228 prot_Q9R0Z4 [cytoplasm] + Suberyl Coenzyme A [peroxisome] → Acetyl Coenzyme A [peroxisome] + Adipoyl Coenzyme A [peroxisome] + Hydrogen Peroxide [peroxisome] + H+ [peroxisome] + NADH [peroxisome] | several | - | Acox1 and Ehhadh and Hsd17b4 and Acaa1b | -
Thioesterification of adipoyl coA for release into cytosol | Adipoyl Coenzyme A [peroxisome] + H2O [peroxisome] + 0.356058 prot_G3UXJ8 [cytoplasm] → Adipic Acid [peroxisome] + CoA [peroxisome] + H+ [peroxisome] | several | - | Acot8 | -
Transport into cytosol (diffusion) | Adipic Acid [peroxisome] → Adipic Acid [cytoplasm] | several | - | - | -
Activation of adipic acid for formation of adipoyl carnitine | Adipic Acid + ATP + CoA + 0.915963 prot_standard → Adipoyl Coenzyme A + AMP + Diphosphate | cytoplasm | - | - | -
Transport into cytosol (diffusion) (reversible) | Adipic Acid [cytoplasm] → Adipic Acid [peroxisome] | several | - | - | -
Fatty Acid Beta Oxidation (C6Dc->C4Dc), Peroxisomal | Adipoyl Coenzyme A [peroxisome] + CoA [peroxisome] + H2O [peroxisome] + NAD+ [peroxisome] + Oxygen [peroxisome] + 0.0216145 prot_A2A848 [cytoplasm] + 0.0245315 prot_P51660 [cytoplasm] + 0.0135787 prot_Q8VCH0 [cytoplasm] + 0.00989228 prot_Q9R0Z4 [cytoplasm] → Acetyl Coenzyme A [peroxisome] + Hydrogen Peroxide [peroxisome] + H+ [peroxisome] + NADH [peroxisome] + Succinyl Coenzyme A [peroxisome] | several | - | Acox1 and Ehhadh and Hsd17b4 and Acaa1b | -
Production of succinyl carnitine | L-Carnitine [peroxisome] + 8.55694 prot_Q9QZZ3 [cytoplasm] + Succinyl Coenzyme A [peroxisome] → Succinyl Carnitine [peroxisome] + CoA [peroxisome] | several | - | Crot | -
Thioesterification of succinyl coa for release into cytosol | H2O [peroxisome] + 4.90307 prot_A0A1Y7VK62 [cytoplasm] + Succinyl Coenzyme A [peroxisome] → CoA [peroxisome] + H+ [peroxisome] + Succinate [peroxisome] | several | 3.1.2.3 | Acot4 | -
Thioesterification of succinyl coa for release into cytosol | H2O [peroxisome] + 220.973 prot_G3UXJ8 [cytoplasm] + Succinyl Coenzyme A [peroxisome] → CoA [peroxisome] + H+ [peroxisome] + Succinate [peroxisome] | several | 3.1.2.3 | Acot8 | -
Thioesterification of suberyl coa for release into cytosol | H2O [peroxisome] + 0.356058 prot_G3UXJ8 [cytoplasm] + Suberyl Coenzyme A [peroxisome] → CoA [peroxisome] + H+ [peroxisome] + Suberic Acid [peroxisome] | several | - | Acot8 | -
Transport of suberic acid into cytosol (diffusion) | Suberic Acid [peroxisome] → Suberic Acid [cytoplasm] | several | - | - | -
Transport of suberic acid into cytosol (diffusion) (reversible) | Suberic Acid [cytoplasm] → Suberic Acid [peroxisome] | several | - | - | -
Activation of suberic acid for formation of suberyl carnitine | ATP + CoA + 0.915963 prot_standard + Suberic Acid → AMP + Diphosphate + Suberyl Coenzyme A | cytoplasm | - | - | -
Production of suberyl carnitine | L-Carnitine [peroxisome] + 9.24763 prot_Q9QZZ3 [cytoplasm] + Suberyl Coenzyme A [peroxisome] → Suberyl Carnitine [peroxisome] + CoA [peroxisome] | several | - | Crot | -
Transport of suberyl carnitine into cytosol | Suberyl Carnitine [peroxisome] + 0.99028 prot_Q7TPW6 [cytoplasm] → Suberyl Carnitine [cytoplasm] | several | - | Slc25a20 | -
Transport of suberyl carnitine into the extra cellular space | Suberyl Carnitine [cytoplasm] → Suberyl Carnitine [extracellular] | several | - | - | -
Transport of suberyl carnitine into cytosol (reversible) | Suberyl Carnitine [cytoplasm] + 0.99028 prot_Q7TPW6 [cytoplasm] → Suberyl Carnitine [peroxisome] | several | - | Slc25a20 | -
Production of suberyl carnitine (reversible) | Suberyl Carnitine [peroxisome] + CoA [peroxisome] + 13.859 prot_Q9QZZ3 [cytoplasm] → L-Carnitine [peroxisome] + Suberyl Coenzyme A [peroxisome] | several | - | Crot | -
Production of sebacoyl carnitine | L-Carnitine [peroxisome] + 9.24763 prot_Q9QZZ3 [cytoplasm] + Sebacoyl Coenzyme A [peroxisome] → Sebacoyl Carnitine [peroxisome] + CoA [peroxisome] | several | - | Crot | -
Production of sebacoyl carnitine (reversible) | Sebacoyl Carnitine [peroxisome] + CoA [peroxisome] + 13.859 prot_Q9QZZ3 [cytoplasm] → L-Carnitine [peroxisome] + Sebacoyl Coenzyme A [peroxisome] | several | - | Crot | -
Palmitoyl-CoA:L-carnitine O-palmitoyltransferase Fatty acid metabolism EC:2.3.1.21 | L-Carnitine [peroxisome] + Palmitoyl Coenzyme A (N-C16:0 Coenzyme A) [peroxisome] + 0.0132414 prot_A2A8E7 [cytoplasm] + 0.0469575 prot_A8ASF5 [cytoplasm] → CoA [peroxisome] + L-Palmitoylcarnitine [peroxisome] | several | 2.3.1.21 | Cpt1a and Cpt2 | -
Palmitoyl-CoA:L-carnitine O-palmitoyltransferase Fatty acid metabolism EC:2.3.1.21 (reversible) | CoA [peroxisome] + L-Palmitoylcarnitine [peroxisome] + 0.0132414 prot_A2A8E7 [cytoplasm] + 0.0469575 prot_A8ASF5 [cytoplasm] → L-Carnitine [peroxisome] + Palmitoyl Coenzyme A (N-C16:0 Coenzyme A) [peroxisome] | several | 2.3.1.21 | Cpt1a and Cpt2 | -
Palmitoyl-CoA:L-carnitine O-palmitoyltransferase Fatty acid metabolism EC:2.3.1.21 | Arachidonoyl Coenzyme A [peroxisome] + L-Carnitine [peroxisome] + 0.0132414 prot_A2A8E7 [cytoplasm] + 0.0469575 prot_A8ASF5 [cytoplasm] → C20:4 Carnitine [peroxisome] + CoA [peroxisome] | several | - | Cpt1a and Cpt2 | -
Acyl CoA oxidase  hexadecanoyl CoA   peroxisomal | Oxygen [peroxisome] + Palmitoyl Coenzyme A (N-C16:0 Coenzyme A) [peroxisome] + 5.60607 prot_A2A848 [cytoplasm] → Hydrogen Peroxide [peroxisome] + Trans-Hexadec-2-Enoyl Coenzyme A [peroxisome] | several | - | Acox1 | -
(S)-3-Hydroxyhexadecanoyl Coenzyme A Hydro-Lyase | H2O [peroxisome] + Trans-Hexadec-2-Enoyl Coenzyme A [peroxisome] + 0.00154275 prot_Q8BH95 [cytoplasm] + 0.00405221 prot_Q8BMS1 [cytoplasm] + 0.00157104 prot_Q9R0Z4 [cytoplasm] → 3S-Hydroxyhexadecanoyl Coenzyme A [peroxisome] | several | - | Hadha and Ehhadh and Echs1 | -
(S)-3-Hydroxyhexadecanoyl Coenzyme A:NAD+ Oxidoreductase | 3S-Hydroxyhexadecanoyl Coenzyme A [peroxisome] + NAD+ [peroxisome] + 0.00168931 prot_Q61425 [cytoplasm] + 0.00405221 prot_Q8BMS1 [cytoplasm] + 0.00157104 prot_Q9R0Z4 [cytoplasm] → 3-Oxopalmitoyl Coenzyme A [peroxisome] + H+ [peroxisome] + NADH [peroxisome] | several | - | Hadha and Ehhadh and Hadh | -
Acetyl CoA acyltransferase  tetradecanoyl CoA   peroxisomal | 3-Oxopalmitoyl Coenzyme A [peroxisome] + CoA [peroxisome] + 0.0135787 prot_Q8VCH0 [cytoplasm] → Acetyl Coenzyme A [peroxisome] + Myristoyl Coenzyme A [peroxisome] | several | 2.3.1.155, 2.3.1.16, 2.3.1.9 | Acaa1b | -
Beta oxidation of long chain fatty acid | CoA [peroxisome] + H2O [peroxisome] + NAD+ [peroxisome] + Oxygen [peroxisome] + 0.0216145 prot_A2A848 [cytoplasm] + 0.0245315 prot_P51660 [cytoplasm] + 0.0135787 prot_Q8VCH0 [cytoplasm] + 0.00989228 prot_Q9R0Z4 [cytoplasm] + Myristoyl Coenzyme A [peroxisome] → Acetyl Coenzyme A [peroxisome] + Lauroyl Coenzyme A [peroxisome] + Hydrogen Peroxide [peroxisome] + H+ [peroxisome] + NADH [peroxisome] | several | - | Acox1 and Ehhadh and Hsd17b4 and Acaa1b | -
Acyl CoA oxidase  dodecanoyl CoA   peroxisomal | Lauroyl Coenzyme A [peroxisome] + Oxygen [peroxisome] + 0.176295 prot_A0A0J9YVH1 [cytoplasm] → Trans-Dodec-2-Enoyl Coenzyme A [peroxisome] + Hydrogen Peroxide [peroxisome] | several | - | Acox3 | -
3 hydroxyacyl CoA dehydratase  3 hydroxydodecanoyl CoA   peroxisomal | Trans-Dodec-2-Enoyl Coenzyme A [peroxisome] + H2O [peroxisome] + 0.00154275 prot_Q8BH95 [cytoplasm] + 0.00405221 prot_Q8BMS1 [cytoplasm] + 0.00157104 prot_Q9R0Z4 [cytoplasm] → (S)-3-Hydroxydodecanoyl Coenzyme A [peroxisome] | several | 4.2.1.17, 4.2.1.74 | Hadha and Ehhadh and Echs1 | -
3 hydroxyacyl CoA dehydrogenase  3 oxodecanoyl CoA   peroxisomal | (S)-3-Hydroxydodecanoyl Coenzyme A [peroxisome] + NAD+ [peroxisome] + 0.00168931 prot_Q61425 [cytoplasm] + 0.00405221 prot_Q8BMS1 [cytoplasm] + 0.00157104 prot_Q9R0Z4 [cytoplasm] → 3-Oxododecanoyl Coenzyme A [peroxisome] + H+ [peroxisome] + NADH [peroxisome] | several | 1.1.1.211, 1.1.1.35 | Hadha and Ehhadh and Hadh | -
Acetyl CoA C acyltransferase  decanoyl CoA   peroxisomal | 3-Oxododecanoyl Coenzyme A [peroxisome] + CoA [peroxisome] + 0.0135787 prot_Q8VCH0 [cytoplasm] → Acetyl Coenzyme A [peroxisome] + Decanoyl Coenzyme A (N-C10:0 Coenzyme A) [peroxisome] | several | 2.3.1.9 | Acaa1b | -
Acyl CoA oxidase  decanoyl CoA   peroxisomal | Decanoyl Coenzyme A (N-C10:0 Coenzyme A) [peroxisome] + Oxygen [peroxisome] + 1.31516 prot_A0A0J9YVH1 [cytoplasm] → Trans-Dec-2-Enoyl Coenzyme A [peroxisome] + Hydrogen Peroxide [peroxisome] | several | - | Acox3 | -
Acyl CoA oxidase  decanoyl CoA   peroxisomal | Decanoyl Coenzyme A (N-C10:0 Coenzyme A) [peroxisome] + Oxygen [peroxisome] + 5.60607 prot_A2A848 [cytoplasm] → Trans-Dec-2-Enoyl Coenzyme A [peroxisome] + Hydrogen Peroxide [peroxisome] | several | - | Acox1 | -
Beta oxidation of long chain fatty acid | CoA [peroxisome] + Decanoyl Coenzyme A (N-C10:0 Coenzyme A) [peroxisome] + H2O [peroxisome] + NAD+ [peroxisome] + Oxygen [peroxisome] + 0.0216145 prot_A2A848 [cytoplasm] + 0.0245315 prot_P51660 [cytoplasm] + 0.0135787 prot_Q8VCH0 [cytoplasm] + 0.00989228 prot_Q9R0Z4 [cytoplasm] → Acetyl Coenzyme A [peroxisome] + Hydrogen Peroxide [peroxisome] + H+ [peroxisome] + NADH [peroxisome] + Octanoyl Coenzyme A (N-C8:0 Coenzyme A) [peroxisome] | several | - | Acox1 and Ehhadh and Hsd17b4 and Acaa1b | -
Fatty Acid Beta Xoidation (C12:1->C10), Peroxisomal | CoA [peroxisome] + Trans-Dodec-2-Enoyl Coenzyme A [peroxisome] + H2O [peroxisome] + NAD+ [peroxisome] + 0.0245315 prot_P51660 [cytoplasm] + 0.0135787 prot_Q8VCH0 [cytoplasm] + 0.00989228 prot_Q9R0Z4 [cytoplasm] → Acetyl Coenzyme A [peroxisome] + Decanoyl Coenzyme A (N-C10:0 Coenzyme A) [peroxisome] + H+ [peroxisome] + NADH [peroxisome] | several | - | Ehhadh and Hsd17b4 and Acaa1b | -
Acyl CoA oxidase  dodecanoyl CoA   peroxisomal | Lauroyl Coenzyme A [peroxisome] + Oxygen [peroxisome] + 5.60607 prot_A2A848 [cytoplasm] → Trans-Dodec-2-Enoyl Coenzyme A [peroxisome] + Hydrogen Peroxide [peroxisome] | several | - | Acox1 | -
Beta oxidation of long chain fatty acid | CoA [peroxisome] + Lauroyl Coenzyme A [peroxisome] + H2O [peroxisome] + NAD+ [peroxisome] + Oxygen [peroxisome] + 0.0216145 prot_A2A848 [cytoplasm] + 0.0245315 prot_P51660 [cytoplasm] + 0.0135787 prot_Q8VCH0 [cytoplasm] + 0.00989228 prot_Q9R0Z4 [cytoplasm] → Acetyl Coenzyme A [peroxisome] + Decanoyl Coenzyme A (N-C10:0 Coenzyme A) [peroxisome] + Hydrogen Peroxide [peroxisome] + H+ [peroxisome] + NADH [peroxisome] | several | - | Acox1 and Ehhadh and Hsd17b4 and Acaa1b | -
Acyl-CoA Oxidase | Oxygen [peroxisome] + 0.181305 prot_A0A0J9YVH1 [cytoplasm] + Myristoyl Coenzyme A [peroxisome] → (2E)-Tetradecenoyl Coenzyme A [peroxisome] + Hydrogen Peroxide [peroxisome] | several | - | Acox3 | -
(S)-3-Hydroxytetradecanoyl Coenzyme A Hydro-Lyase | (2E)-Tetradecenoyl Coenzyme A [peroxisome] + H2O [peroxisome] + 0.00154275 prot_Q8BH95 [cytoplasm] + 0.00405221 prot_Q8BMS1 [cytoplasm] + 0.00157104 prot_Q9R0Z4 [cytoplasm] → (S)-3-Hydroxytetradecanoyl Coenzyme A [peroxisome] | several | - | Hadha and Ehhadh and Echs1 | -
3 Hydroxyacyl CoA dehydrogenase  3 oxotetradecanoyl CoA   peroxisomal | (S)-3-Hydroxytetradecanoyl Coenzyme A [peroxisome] + NAD+ [peroxisome] + 0.00168931 prot_Q61425 [cytoplasm] + 0.00405221 prot_Q8BMS1 [cytoplasm] + 0.00157104 prot_Q9R0Z4 [cytoplasm] → 3-Oxotetradecanoyl Coenzyme A [peroxisome] + H+ [peroxisome] + NADH [peroxisome] | several | 1.1.1.211, 1.1.1.35 | Hadha and Ehhadh and Hadh | -
Acetyl CoA C acetyltransferase  dodecanoyl   peroxisomal | 3-Oxotetradecanoyl Coenzyme A [peroxisome] + CoA [peroxisome] + 0.0135787 prot_Q8VCH0 [cytoplasm] → Acetyl Coenzyme A [peroxisome] + Lauroyl Coenzyme A [peroxisome] | several | 2.3.1.16, 2.3.1.9 | Acaa1b | -
Acyl-CoA Oxidase | Oxygen [peroxisome] + 5.60607 prot_A2A848 [cytoplasm] + Myristoyl Coenzyme A [peroxisome] → (2E)-Tetradecenoyl Coenzyme A [peroxisome] + Hydrogen Peroxide [peroxisome] | several | - | Acox1 | -
Beta oxidation of long chain fatty acid | CoA [peroxisome] + H2O [peroxisome] + NAD+ [peroxisome] + Oxygen [peroxisome] + Palmitoyl Coenzyme A (N-C16:0 Coenzyme A) [peroxisome] + 0.0216145 prot_A2A848 [cytoplasm] + 0.0245315 prot_P51660 [cytoplasm] + 0.0135787 prot_Q8VCH0 [cytoplasm] + 0.00989228 prot_Q9R0Z4 [cytoplasm] → Acetyl Coenzyme A [peroxisome] + Hydrogen Peroxide [peroxisome] + H+ [peroxisome] + NADH [peroxisome] + Myristoyl Coenzyme A [peroxisome] | several | - | Acox1 and Ehhadh and Hsd17b4 and Acaa1b | -
Beta oxidation of long chain fatty acid | 4 CoA [peroxisome] + 4 H2O [peroxisome] + 4 NAD+ [peroxisome] + 4 Oxygen [peroxisome] + Palmitoyl Coenzyme A (N-C16:0 Coenzyme A) [peroxisome] + 0.0216145 prot_A2A848 [cytoplasm] + 0.0245315 prot_P51660 [cytoplasm] + 0.0135787 prot_Q8VCH0 [cytoplasm] → 4 Acetyl Coenzyme A [peroxisome] + 4 Hydrogen Peroxide [peroxisome] + 4 H+ [peroxisome] + 4 NADH [peroxisome] + Octanoyl Coenzyme A (N-C8:0 Coenzyme A) [peroxisome] | several | - | Acox1 and Hsd17b4 and Acaa1b | -
Beta oxidation of long chain fatty acid | 4 CoA [peroxisome] + 4 H2O [peroxisome] + 4 NAD+ [peroxisome] + 4 Oxygen [peroxisome] + Palmitoyl Coenzyme A (N-C16:0 Coenzyme A) [peroxisome] + 0.0216145 prot_A2A848 [cytoplasm] + 0.0135787 prot_Q8VCH0 [cytoplasm] + 0.00989228 prot_Q9R0Z4 [cytoplasm] → 4 Acetyl Coenzyme A [peroxisome] + 4 Hydrogen Peroxide [peroxisome] + 4 H+ [peroxisome] + 4 NADH [peroxisome] + Octanoyl Coenzyme A (N-C8:0 Coenzyme A) [peroxisome] | several | - | Acox1 and Acaa1b and Ehhadh | -
Beta oxidation of long chain fatty acid | 4 CoA [peroxisome] + 4 H2O [peroxisome] + 4 NAD+ [peroxisome] + 4 Oxygen [peroxisome] + Palmitoyl Coenzyme A (N-C16:0 Coenzyme A) [peroxisome] + 0.0216145 prot_A2A848 [cytoplasm] + 0.0135787 prot_Q8VCH0 [cytoplasm] + 0.00989228 prot_Q9R0Z4 [cytoplasm] → 4 Acetyl Coenzyme A [peroxisome] + 4 Hydrogen Peroxide [peroxisome] + 4 H+ [peroxisome] + 4 NADH [peroxisome] + Octanoyl Coenzyme A (N-C8:0 Coenzyme A) [peroxisome] | several | - | Acaa1b and Acox1 and Ehhadh | -
Beta oxidation of long chain fatty acid | 4 CoA [peroxisome] + 4 H2O [peroxisome] + 4 NAD+ [peroxisome] + 4 Oxygen [peroxisome] + Palmitoyl Coenzyme A (N-C16:0 Coenzyme A) [peroxisome] + 0.0216145 prot_A2A848 [cytoplasm] + 0.0245315 prot_P51660 [cytoplasm] + 0.0135787 prot_Q8VCH0 [cytoplasm] → 4 Acetyl Coenzyme A [peroxisome] + 4 Hydrogen Peroxide [peroxisome] + 4 H+ [peroxisome] + 4 NADH [peroxisome] + Octanoyl Coenzyme A (N-C8:0 Coenzyme A) [peroxisome] | several | - | Hsd17b4 and Acaa1b and Acox1 | -
Peroxisomal acyl CoA thioesterase | H2O [peroxisome] + Palmitoyl Coenzyme A (N-C16:0 Coenzyme A) [peroxisome] + 0.154952 prot_Q6P2K2 [cytoplasm] → CoA [peroxisome] + H+ [peroxisome] + Hexadecanoate (N-C16:0) [peroxisome] | several | 3.1.2.2, 3.1.2.22 | Acot2 | -
Peroxisomal acyl CoA thioesterase | H2O [peroxisome] + Palmitoyl Coenzyme A (N-C16:0 Coenzyme A) [peroxisome] + 0.0369985 prot_G3UXJ8 [cytoplasm] → CoA [peroxisome] + H+ [peroxisome] + Hexadecanoate (N-C16:0) [peroxisome] | several | 3.1.2.2, 3.1.2.22 | Acot8 | -
Peroxisomal acyl CoA thioesterase | H2O [peroxisome] + Palmitoyl Coenzyme A (N-C16:0 Coenzyme A) [peroxisome] + 0.0567167 prot_A0A1Y7VK62 [cytoplasm] → CoA [peroxisome] + H+ [peroxisome] + Hexadecanoate (N-C16:0) [peroxisome] | several | 3.1.2.2, 3.1.2.22 | Acot4 | -
Thioesterification of sebacoylcoa for release into cytosol | H2O [peroxisome] + 0.356058 prot_G3UXJ8 [cytoplasm] + Sebacoyl Coenzyme A [peroxisome] → CoA [peroxisome] + H+ [peroxisome] + Sebacicacid [peroxisome] | several | - | Acot8 | -
Transport of sebacic acid into cytosol (diffusion) | Sebacicacid [peroxisome] → Sebacicacid [cytoplasm] | several | - | - | -
Activation of sebacic acidd | ATP + CoA + 0.915963 prot_standard + Sebacicacid → AMP + Diphosphate + Sebacoyl Coenzyme A | cytoplasm | - | - | -
Transport of sebacic acid into cytosol (diffusion) (reversible) | Sebacicacid [cytoplasm] → Sebacicacid [peroxisome] | several | - | - | -
Transport into the cytosol from peroxisome (carnitine) | O-Propanoylcarnitine [peroxisome] → O-Propanoylcarnitine [cytoplasm] | several | - | - | -
Transport into the mitochondria from cytosol (carnitine) | O-Propanoylcarnitine [cytoplasm] + 3.94283 prot_Q7TPW6 [cytoplasm] → O-Propanoylcarnitine [mitochondrion] | several | - | Slc25a20 | -
Transport into the mitochondria from cytosol (carnitine) (reversible) | O-Propanoylcarnitine [mitochondrion] + 3.94283 prot_Q7TPW6 [cytoplasm] → O-Propanoylcarnitine [cytoplasm] | several | - | Slc25a20 | -
4,8 dimethylnonanoyl crn transport | 4,8-Dimethylnonanoyl Carnitine [cytoplasm] → 4,8-Dimethylnonanoyl Carnitine [mitochondrion] | several | - | - | -
4,8 dimethylnonanoyl crn transport (reversible) | 4,8-Dimethylnonanoyl Carnitine [mitochondrion] → 4,8-Dimethylnonanoyl Carnitine [cytoplasm] | several | - | - | -
Transport of Octenoyl Carnitine into the Extra Cellular Space | Octenoyl Carnitine [cytoplasm] → Octenoyl Carnitine [extracellular] | several | - | - | -
Transport of octanoyl carnitine into the extra cellular space | Octanoyl Carnitine [cytoplasm] → Octanoyl Carnitine [extracellular] | several | - | - | -
Transport of adipoyl carnitine into the extra cellular fluid | Adipoyl Carnitine [cytoplasm] → Adipoyl Carnitine [extracellular] | several | - | - | -
Transport of Hexanoyl Carnitine into the Extra Cellular Fluid | Hexanoyl Carnitine [cytoplasm] → Hexanoyl Carnitine [extracellular] | several | - | - | -
Transport of tiglyl carnitine into the extra cellular fluid | Tiglyl Carnitine [cytoplasm] → Tiglyl Carnitine [extracellular] | several | - | - | -
Transport of isovaleryl carnitine into the extra cellular space | Isovaleryl Carnitine [cytoplasm] → Isovaleryl Carnitine [extracellular] | several | - | - | -
C226 transport into the mitochondria | Docosahexaenoylcarnitine [cytoplasm] → Docosahexaenoylcarnitine [mitochondrion] | several | - | - | -
C226 transport into the mitochondria (reversible) | Docosahexaenoylcarnitine [mitochondrion] → Docosahexaenoylcarnitine [cytoplasm] | several | - | - | -
Arachidonic acid transport into the mitochondria | C20:4 Carnitine [cytoplasm] + 0.99028 prot_Q7TPW6 [cytoplasm] → C20:4 Carnitine [mitochondrion] | several | - | Slc25a20 | -
Arachidonic acid transport into the mitochondria (reversible) | C20:4 Carnitine [mitochondrion] + 0.99028 prot_Q7TPW6 [cytoplasm] → C20:4 Carnitine [cytoplasm] | several | - | Slc25a20 | -
Transport of 3-Hydroxyoctadecanoyl Carnitine into Extra Cellular Space | 3-Hydroxyoctadecanoyl Carnitine [cytoplasm] → 3-Hydroxyoctadecanoyl Carnitine [extracellular] | several | - | - | -
Transport of 3-Hydroxyoctadecadienoyl Carnitine into Extra Cellular Space | 3-Hydroxyoctadecadienoylcarnitine [cytoplasm] → 3-Hydroxyoctadecadienoylcarnitine [extracellular] | several | - | - | -
Transport of 3-Hydroxy-Octadecenoyl Carnitine into Extra Cellular Space | 3-Hydroxy-Octadecenoyl Carnitine [cytoplasm] → 3-Hydroxy-Octadecenoyl Carnitine [extracellular] | several | - | - | -
C180 transport into the mitochondria | 4.63563 prot_Q7TPW6 [cytoplasm] + O-Octadecanoyl-R-Carnitine [cytoplasm] → O-Octadecanoyl-R-Carnitine [mitochondrion] | several | - | Slc25a20 | -
C180 transport into the mitochondria (reversible) | 4.63563 prot_Q7TPW6 [cytoplasm] + O-Octadecanoyl-R-Carnitine [mitochondrion] → O-Octadecanoyl-R-Carnitine [cytoplasm] | several | - | Slc25a20 | -
Transport of 3-hydroxyhexadecanoyl carnitine into extra cellular space | 3-Hydroxyhexadecanoylcarnitine [cytoplasm] → 3-Hydroxyhexadecanoylcarnitine [extracellular] | several | - | - | -
Transport of Hexadecanedioic Acid Mono-L-Carnitine Ester into Extra Cellular Space | Hexadecanedioic Acid Mono-L-Carnitine Ester [cytoplasm] → Hexadecanedioic Acid Mono-L-Carnitine Ester [extracellular] | several | - | - | -
Excretion of 3-Hydroxy Trans7,10-Hexadecadienoyl Carnitine | 3-Hydroxy Trans7,10-Hexadecadienoyl Carnitine [cytoplasm] → 3-Hydroxy Trans7,10-Hexadecadienoyl Carnitine [extracellular] | several | - | - | -
Transport of 3-Hydroxyhexadecenoyl Carnitine into Extra Cellular Space | 3-Hydroxyhexadecenoylcarnitine [cytoplasm] → 3-Hydroxyhexadecenoylcarnitine [extracellular] | several | - | - | -
C161 transport into the mitochondria | Palmitoleoyl-Carnitine [cytoplasm] + 3.74712 prot_Q7TPW6 [cytoplasm] → Palmitoleoyl-Carnitine [mitochondrion] | several | - | Slc25a20 | -
C161 transport into the mitochondria (reversible) | Palmitoleoyl-Carnitine [mitochondrion] + 3.74712 prot_Q7TPW6 [cytoplasm] → Palmitoleoyl-Carnitine [cytoplasm] | several | - | Slc25a20 | -
C160 transport into the mitochondria | L-Palmitoylcarnitine [cytoplasm] + 4.5434 prot_Q7TPW6 [cytoplasm] → L-Palmitoylcarnitine [mitochondrion] | several | - | Slc25a20 | -
C160 transport into the mitochondria (reversible) | L-Palmitoylcarnitine [mitochondrion] + 4.5434 prot_Q7TPW6 [cytoplasm] → L-Palmitoylcarnitine [cytoplasm] | several | - | Slc25a20 | -

Subsystem: Fatty acid oxidation